One subsystem of 644 (emmaatlls/git_repository_emma), a genome-scale metabolic model of an organism or community that the file does not name: 14 reactions and 6 genes.
The model file names no subsystems; reactions are grouped by the subsystem or pathway that their identifiers have in BiGG, VMH, KEGG or MetaCyc, so a group may be only a fragment of its pathway.

1. Acetolactate synthase, EC 2.2.1.6
   (S)-2-Acetolactate + Thiamine diphosphate <=> Hydroxy ethyl Thiamin diphosphate + Pyruvate  (cytosol)
   Genes: JMCDPC_03961

2. O3-Acetyl-L-serine acetate-lyase (adding hydrogen sulfide)
   O-Acetyl-L-serine + Reduced thioredoxin + Thiosulfate => Acetate + L-Cysteine + Sulfite + Oxidized thioredoxin + H+  (cytosol)
   Genes: JMCDPC_01204

3. Aminopeptidase
   Gly asn L + H2O <=> L-Asparagine + Glycine  (cytosol)
   Genes: JMCDPC_00055

4. Aminopeptidase
   Gly asp L + H2O <=> L-Aspartate + Glycine  (cytosol)
   Genes: JMCDPC_00055

5. Aminopeptidase
   Ala L asp L + H2O <=> L-Alanine + L-Aspartate  (cytosol)
   Genes: JMCDPC_00055

6. Aminopeptidase
   H2O + H+ + Met L ala L C8H16N2O3S <=> L-Alanine + L-Methionine  (cytosol)
   Genes: JMCDPC_00055

7. Aminopeptidase
   Ala L glu L + H2O <=> L-Alanine + L-Glutamate  (cytosol)
   Genes: JMCDPC_00055

8. Aminopeptidase
   Gly glu L + H2O <=> L-Glutamate + Glycine  (cytosol)
   Genes: JMCDPC_00055

9. Ornithine transacetylase, EC 2.3.1.35
   N2-Acetyl-L-ornithine + L-Glutamate <=> N-Acetyl-L-glutamate + Ornithine  (cytosol)
   Genes: JMCDPC_01391
   Rhea 15349, 15350; KEGG R02282; MetaNetX MNXR102221

10. Aminopeptidase
   Gly pro L C7H12N2O3 + H2O => Glycine + H+ + L-Proline  (cytosol)
   Genes: JMCDPC_00055

11. Aminopeptidase
   H2O + Proline-histidine-glutamine tripeptide => L-Glutamate + L-Histidine + L-Proline  (cytosol)
   Genes: JMCDPC_00055

12. Aminopeptidase
   H2O + Serine-glutamine-glycine tripeptide => L-Glutamate + Glycine + L-Serine  (cytosol)
   Genes: JMCDPC_00055

13. Phospho-threonine phosphatase
   H2O + L-Threonine O-3-phosphate <=> Phosphate + L-Threonine  (cytosol)
   Genes: JMCDPC_01990

14. PUTA3, EC 1.2.1.88, 1.5.1.12
   L-Glutamate 5-semialdehyde + H2O + NAD+ => L-Glutamate + 2 H+ + NADH  (cytosol)
   Genes: JMCDPC_03481
   Rhea 30235, 30236; KEGG R00245; MetaNetX MNXR103352

Subsystem: Amino Acid Metabolism